Path2Models BMID000000140461: Reactions with no subsystem (part 4 of 5)
Organism: Kangiella koreensis (strain DSM 16069 / KCTC 12182 / SW-125)
639 reactions and 429 genes.

389. MNXR63083_i, EC 1.7.2.-
   3 H(+) + a reduced c-type cytochrome + nitric oxide ⇌ ferricytochrome c + hydroxylamine  (intracellular)

390. MNXR62554_i, EC 1.7.2.4
   H2O + 2 ferricytochrome c + dinitrogen ⇌ 2 H(+) + 2 a reduced c-type cytochrome + dinitrogen oxide  (intracellular)

391. MNXR61976_i, EC 1.7.2.-
   H2O + 2 ferricytochrome c + hydroxylamine ⇌ 5 H(+) + nitrite + 2 a reduced c-type cytochrome  (intracellular)

392. MNXR62051_i, EC 1.7.2.1
   H2O + nitric oxide + ferricytochrome c ⇌ 2 H(+) + nitrite + a reduced c-type cytochrome  (intracellular)
   Genes: MetaCyc_GHCO_2072_MONOMER

393. MNXR62049_i, EC 1.9.6.1
   nitrite + ferricytochrome ⇌ nitrate + ferrocytochrome  (intracellular)
   Genes: MetaCyc_GHCO_1369_MONOMER or MetaCyc_GHCO_1370_MONOMER

394. MNXR22275_i, EC 1.7.9.-
   H2O + 2 an oxidized pseudoazurin + dinitrogen oxide ⇌ 2 H(+) + a reduced pseudoazurin + 2 nitric oxide  (intracellular)
   Genes: MetaCyc_GHCO_2086_MONOMER

395. R09996 (MNXR21517_i)
   dioxygen + dinitrogen ⇌ 2 nitric oxide  (intracellular)
   KEGG R09996

396. MNXR22557_i
   pyruvate + hydroxylamine ⇌ H2O + pyruvate oxime  (intracellular)

397. MNXR22215_i
   2 Fe(2+) + 2 dioxygen ⇌ 2 Fe(3+) + 2 superoxide  (intracellular)

398. MNXR62621_i
   H(+) + Fe(2+) + hydrogen peroxide ⇌ Fe(3+) + H2O + hydroxyl  (intracellular)

399. MNXR62372_i
   H(+) + 8-oxo-dGTP ⇌ dGTP(3-) + hydroxyl  (intracellular)

400. MNXR62371_i
   H(+) + 8-oxo-GTP ⇌ GTP + hydroxyl  (intracellular)

401. MNXR24366_i
   H2O + dGTP(3-) + an oxidized flavodoxin ⇌ a reduced flavodoxin + GTP  (intracellular)

402. MNXR24365_i
   H2O + dATP + an oxidized flavodoxin ⇌ ATP + a reduced flavodoxin  (intracellular)

403. MNXR62120_i
   H2O + 2'-deoxyribonucleoside triphosphate + an oxidized flavodoxin ⇌ a reduced flavodoxin + ribonucleoside triphosphate  (intracellular)
   Genes: MetaCyc_GHCO_1242_MONOMER

404. MNXR24363_i
   H2O + dCTP(3-) + an oxidized flavodoxin ⇌ a reduced flavodoxin + CTP(3-)  (intracellular)

405. MNXR24364_i
   H2O + an oxidized flavodoxin + dUTP(3-) ⇌ UTP (3-) + a reduced flavodoxin  (intracellular)

406. RXN-13837
   7-oxoheptanoyl-[acyl-carrier-protein]: + an oxidized flavodoxin + H2O ⇌ a pimelyl-[acp] + a reduced flavodoxin + H(+)  (intracellular)

407. RXN-13834
   acyl-[acyl-carrier protein] + 2 a reduced flavodoxin + 3 dioxygen ⇌ a pimelyl-[acp] + an n-alkanal + 2 an oxidized flavodoxin + 3 H2O + H(+)  (intracellular)

408. RXN-13991
   a 7,8-dihydroxy-long-chain acyl-[acp]: + dioxygen + a reduced flavodoxin ⇌ 7-oxoheptanoyl-[acyl-carrier-protein]: + an n-alkanal + 2 H2O + an oxidized flavodoxin  (intracellular)

409. RXN-13836
   a 7-hydroxy-long-chain acyl-[acp]: + a reduced flavodoxin + dioxygen ⇌ a 7,8-dihydroxy-long-chain acyl-[acp]: + an oxidized flavodoxin + H2O  (intracellular)

410. RXN-13835
   acyl-[acyl-carrier protein] + a reduced flavodoxin + dioxygen ⇌ a 7-hydroxy-long-chain acyl-[acp]: + an oxidized flavodoxin + H2O  (intracellular)

411. MNXR14429_i, EC 3.1.3.2, 3.6.1.29, 3.6.1.5
   H(+) + 2 H(+) + UMP(2-) + 2 phosphate ⇌ UTP (3-) + 2 H2O  (intracellular)

412. MNXR24870_i, EC 2.7.7.59
   diphosphate(3-) + a uridylylated PII protein ⇌ a PII protein + UTP (3-)  (intracellular)
   Genes: MetaCyc_GHCO_1962_MONOMER

413. MNXR63932_i, EC 2.7.7.41
   H(+) + a 1,2-diacylglycerol-3-phosphate + CTP(3-) ⇌ diphosphate(3-) + a CDP-2,3,4-saturated-diacylglycerol  (intracellular)
   Genes: MetaCyc_GHCO_1948_MONOMER or MetaCyc_GHCO_2009_MONOMER

414. MNXR63502_i, EC 2.7.7.75
   H(+) + ATP + molybdopterin(3-) ⇌ diphosphate(3-) + adenylyl-molybdopterin  (intracellular)

415. adenylyl-molybdopterin:molybdate molybdate transferase (AMP-forming) (MNXR61222_i), EC 2.10.1.1
   H(+) + molybdic acid + adenylyl-molybdopterin ⇌ 3 H(+) + AMP + H2O + MoO2-molybdopterin cofactor  (intracellular)
   KEGG R09735

416. MNXR63860_i, EC 2.7.7.77
   H(+) + MoO2-molybdopterin cofactor + GTP ⇌ diphosphate(3-) + Mo(VI)-molybdopterin guanine dinucleotide  (intracellular)
   Genes: MetaCyc_GHCO_1361_MONOMER

417. MNXR9544_i, EC 4.1.99.18
   diphosphate(3-) + precursor Z ⇌ GTP  (intracellular)

418. MNXR63196_i, EC 6.3.4.19
   2 H(+) + diphosphate(3-) + AMP + a [tRNAIle2]-2-lysidine34 ⇌ a [tRNAIle2]-cytidine34 + ATP + L-lysinium(1+)  (intracellular)
   Genes: MetaCyc_GHCO_1918_MONOMER

419. diphosphate phosphohydrolase (MNXR4373_i), EC 3.6.1.1
   H(+) + 2 phosphate ⇌ diphosphate(3-) + H2O  (intracellular)
   Genes: MetaCyc_GHCO_608_MONOMER or MetaCyc_GHCO_609_MONOMER
   KEGG R00004

420. MNXR20784_i, EC 6.3.4.5
   H(+) + canavaninosuccinate + diphosphate(3-) + AMP ⇌ O-ureidohomoserine + ATP + L-aspartate(1-)  (intracellular)
   Genes: MetaCyc_GHCO_556_MONOMER

421. MNXR36924_i, EC 3.4.13.21
   an L-amino acid + L-aspartate(1-) ⇌ a dipetide with aspartate at N-terminal + H2O  (intracellular)
   Genes: MetaCyc_GHCO_2017_MONOMER

422. MNXR63935_i, EC 2.5.1.75
   Dimethylallyl diphosphate + polynucleotide ⇌ diphosphate(3-) + a tRNA containing N6-dimethylallyladenosine  (intracellular)
   Genes: MetaCyc_GHCO_529_MONOMER

423. MNXR20176_i, EC 6.3.4.15
   a biotinylated [BCCP monomer] + diphosphate(3-) + AMP ⇌ a [biotin-carboxyl-carrier protein monomer] + ATP + biotin  (intracellular)
   Genes: MetaCyc_GHCO_428_MONOMER

424. MNXR62071_i, EC 2.7.7.19
   ATP + messenger RNA ⇌ diphosphate(3-) + messenger RNA  (intracellular)
   Genes: MetaCyc_GHCO_2208_MONOMER or MetaCyc_GHCO_356_MONOMER

425. MNXR14612_i, EC 2.7.7.48, 2.7.7.6
   diphosphate(3-) + RNA ⇌ RNA + ribonucleoside triphosphate  (intracellular)
   Genes: MetaCyc_GHCO_442_MONOMER or MetaCyc_GHCO_443_MONOMER or MetaCyc_GHCO_474_MONOMER

426. MNXR61660_i, EC 3.1.27.1, 3.1.27.5
   RNA + H2O ⇌ a 3' phosphooligonucleotide + nucleoside 3'-phosphate  (intracellular)
   Genes: MetaCyc_GHCO_1772_MONOMER

427. MNXR17217_i, EC 2.7.7.56, 2.7.7.8
   RNA + ribonucleoside diphosphate ⇌ RNA + phosphate  (intracellular)
   Genes: MetaCyc_GHCO_312_MONOMER or MetaCyc_GHCO_2486_MONOMER

428. ATP:nucleoside-diphosphate phosphotransferase (MNXR8314_i), EC 2.7.4.6
   H(+) + ATP + ribonucleoside diphosphate ⇌ ribonucleoside triphosphate + ADP  (intracellular)
   Genes: MetaCyc_GHCO_1883_MONOMER
   KEGG R00331

429. MNXR36946_i, EC 3.6.1.19
   H2O + ribonucleoside triphosphate ⇌ H(+) + diphosphate(3-) + a nucleoside monophosphate  (intracellular)
   Genes: MetaCyc_GHCO_214_MONOMER

430. MNXR61637_i, EC 3.1.11.6
   H2O + single-stranded DNA ⇌ a single-stranded oligodeoxyribonucleotide + a nucleoside monophosphate  (intracellular)
   Genes: MetaCyc_GHCO_497_MONOMER or MetaCyc_GHCO_1873_MONOMER

431. 5'-ribonucleotide phosphohydrolase (MNXR36394_i), EC 3.1.3.31, 3.1.3.5
   H2O + a nucleoside monophosphate ⇌ ribonucleoside + phosphate  (intracellular)
   Genes: MetaCyc_GHCO_62_MONOMER or MetaCyc_GHCO_1012_MONOMER
   KEGG R07297

432. MNXR36848_i, EC 3.1.13.1
   a nucleoside monophosphate ⇌ RNase II degradation substrate mRNA  (intracellular)
   Genes: MetaCyc_GHCO_1772_MONOMER or MetaCyc_GHCO_568_MONOMER

433. MNXR37998_i, EC 3.1.13.1
   a tRNA precursor with a 5' extension and a long 3' trailer ⇌ a tRNA precursor with a 5' extension and a short 3' extension + a nucleoside monophosphate  (intracellular)
   Genes: MetaCyc_GHCO_1772_MONOMER or MetaCyc_GHCO_568_MONOMER

434. MNXR24313_i, EC 3.1.26.12
   a polycistronic tRNA precursor ⇌ a tRNA precursor with a 5' extension and a short 3' extension + a polycistronic tRNA precursor  (intracellular)
   Genes: MetaCyc_GHCO_1772_MONOMER

435. MNXR38001_i, EC 3.1.13.5
   a tRNA precursor with a 5' extension and a short 3' extension ⇌ a tRNA precursor with a 5' extension + a nucleoside monophosphate  (intracellular)
   Genes: MetaCyc_GHCO_1426_MONOMER

436. MNXR24308_i, EC 3.1.26.5
   a tRNA precursor with a 5' extension ⇌ a single-stranded RNA + an uncharged tRNA  (intracellular)
   Genes: MetaCyc_GHCO_1772_MONOMER

437. MNXR24321_i, EC 3.1.26.12
   RNase E mRNA processing substrate ⇌ RNase E processing product mRNA + a single-stranded RNA  (intracellular)
   Genes: MetaCyc_GHCO_1772_MONOMER

438. MNXR19661_i, EC 3.1.26.12
   RNase E degradation substrate mRNA ⇌ a single-stranded RNA  (intracellular)
   Genes: MetaCyc_GHCO_1772_MONOMER

439. MNXR24322_i, EC 3.1.26.12
   5S rRNA + 2 a single-stranded RNA ⇌ 9S rRNA  (intracellular)
   Genes: MetaCyc_GHCO_1772_MONOMER

440. MNXR24323_i, EC 3.1.26.12
   RNase G degradation substrate mRNA ⇌ 2 a single-stranded RNA  (intracellular)
   Genes: MetaCyc_GHCO_1772_MONOMER

441. MNXR19663_i, EC 3.1.26.3
   RNase III mRNA processing substrate ⇌ RNase III processing product mRNA + 2 a single-stranded RNA  (intracellular)
   Genes: MetaCyc_GHCO_1772_MONOMER or MetaCyc_GHCO_771_MONOMER

442. MNXR19665_i, EC 3.1.26.5
   a tRNA precursor with a 5' extension and a short 3' extension ⇌ a single-stranded RNA + a tRNA precursor with a short 3' extension  (intracellular)
   Genes: MetaCyc_GHCO_1772_MONOMER or MetaCyc_GHCO_2697_MONOMER

443. MNXR38002_i, EC 3.1.13.5
   a tRNA precursor with a short 3' extension ⇌ an uncharged tRNA + a nucleoside monophosphate  (intracellular)
   Genes: MetaCyc_GHCO_1426_MONOMER

444. MNXR38000_i, EC 2.7.7.56
   ribonucleoside diphosphate + an uncharged tRNA ⇌ a tRNA precursor with a short 3' extension + phosphate  (intracellular)
   Genes: MetaCyc_GHCO_2486_MONOMER

445. MNXR38004_i, EC 3.1.13.1
   a nucleoside monophosphate ⇌ mutated tRNA  (intracellular)
   Genes: MetaCyc_GHCO_568_MONOMER

446. MNXR61640_i, EC 3.1.13.5
   a nucleoside monophosphate + polynucleotide ⇌ a tRNA precursor  (intracellular)
   Genes: MetaCyc_GHCO_1426_MONOMER

447. MNXR37944_i, EC 3.1.13.1
   a tRNA precursor with a 5' extension and a long 3' trailer ⇌ a tRNA precursor with a 5' extension + a nucleoside monophosphate  (intracellular)
   Genes: MetaCyc_GHCO_568_MONOMER

448. MNXR37999_i, EC 2.7.7.56
   ribonucleoside diphosphate + a tRNA precursor with a 5' extension ⇌ a tRNA precursor with a 5' extension and a short 3' extension + phosphate  (intracellular)
   Genes: MetaCyc_GHCO_2486_MONOMER

449. MNXR36846_i, EC 3.1.11.2
   DNA ⇌ DNA + a nucleoside monophosphate  (intracellular)
   Genes: MetaCyc_GHCO_970_MONOMER

450. MNXR61655_i, EC 3.1.26.4
   H2O + a RNA-DNA hybrid ⇌ DNA + a nucleoside monophosphate  (intracellular)
   Genes: MetaCyc_GHCO_1939_MONOMER or MetaCyc_GHCO_1971_MONOMER

451. Deoxynucleoside triphosphate:DNA deoxynucleotidyltransferase (MNXR59141_i), EC 2.7.7.31, 2.7.7.49, 2.7.7.7
   2'-deoxyribonucleoside triphosphate + DNA ⇌ diphosphate(3-) + DNA  (intracellular)
   Genes: MetaCyc_GHCO_327_MONOMER or MetaCyc_GHCO_2_MONOMER or MetaCyc_GHCO_1045_MONOMER or MetaCyc_GHCO_1131_MONOMER or MetaCyc_GHCO_1221_MONOMER or MetaCyc_GHCO_1438_MONOMER or MetaCyc_GHCO_1938_MONOMER or MetaCyc_GHCO_1970_MONOMER or MetaCyc_GHCO_2544_MONOMER
   KEGG R00379

452. MNXR36914_i, EC 3.2.2.23
   DNA + 2,6-diamino-5-formamido-4-hydroxypyrimidine ⇌ a DNA containing ring-opened 7-methylguanine + H2O  (intracellular)
   Genes: MetaCyc_GHCO_2274_MONOMER

453. MNXR62670_i, EC 6.2.1.3
   2 H(+) + 3-oxocholest-4-en-26-oate + CoA + ATP ⇌ diphosphate(3-) + AMP + 3-oxocholest-4-en-26-oyl-CoA  (intracellular)
   Genes: MetaCyc_GHCO_147_MONOMER

454. MNXR22341_i, EC 6.2.1.3
   diphosphate(3-) + AMP + 3-[(3aS,4S,7aS)-7a-methyl-1,5-dioxo-octahydro-1H-inden-4-yl]propanoyl-CoA ⇌ CoA + ATP + 9,17-dioxo-1,2,3,4,10,19-hexanorandrostan-5-oate  (intracellular)
   Genes: MetaCyc_GHCO_147_MONOMER

455. RXN66-484
   pristanate + CoA + ATP ⇌ pristanoyl-CoA + diphosphate(3-) + AMP  (intracellular)
   Genes: MetaCyc_GHCO_147_MONOMER

456. RXN66-480
   phytenate: C20H37O2 + ATP + CoA ⇌ phytenoyl-CoA: C41H68N7O17P3S + AMP + diphosphate(3-)  (intracellular)
   Genes: MetaCyc_GHCO_147_MONOMER

457. MNXR2041_i, EC 6.2.1.2, 6.2.1.3
   diphosphate(3-) + AMP + octanoyl-CoA(4-) ⇌ CoA + ATP + octanoate  (intracellular)
   Genes: MetaCyc_GHCO_147_MONOMER

458. MNXR55353_i, EC 6.2.1.3
   diphosphate(3-) + (Z)-15-tetracosenoyl-CoA + AMP ⇌ CoA + ATP + nervonate  (intracellular)
   Genes: MetaCyc_GHCO_147_MONOMER

459. MNXR64141_i, EC 6.2.1.-
   diphosphate(3-) + AMP + a 3-methyl-branched 2,3,4-saturated fatty acyl-CoA ⇌ CoA + ATP + a 3-methyl-branched 2,3,4-saturated fatty acid  (intracellular)
   Genes: MetaCyc_GHCO_147_MONOMER

460. MNXR2015_i, EC 6.2.1.3
   diphosphate(3-) + AMP + linoleoyl-CoA(4-) ⇌ CoA + linoleate + ATP  (intracellular)
   Genes: MetaCyc_GHCO_147_MONOMER

461. RXN66-483
   a 2-methyl branched 2,3,4-saturated fatty acid: + CoA + ATP ⇌ a 2-methyl branched 2,3,4-saturated fatty acyl-CoA: + diphosphate(3-) + AMP  (intracellular)
   Genes: MetaCyc_GHCO_147_MONOMER

462. MNXR1994_i, EC 6.2.1.3
   caprate + CoA + ATP ⇌ diphosphate(3-) + AMP + decanoyl-CoA  (intracellular)
   Genes: MetaCyc_GHCO_147_MONOMER

463. MNXR62726_i, EC 6.2.1.3
   diphosphate(3-) + AMP + eicosapentaenoyl-CoA ⇌ CoA + all-cis-5,8,11,14,17-icosapentaenoate + ATP  (intracellular)
   Genes: MetaCyc_GHCO_147_MONOMER

464. MNXR55347_i, EC 6.2.1.3
   diphosphate(3-) + AMP + α-linolenoyl-CoA ⇌ CoA + ATP + alpha-linolenate  (intracellular)
   Genes: MetaCyc_GHCO_147_MONOMER

465. MNXR63715_i, EC 2.5.1.39
   4-hydroxybenzoate + all-trans-Heptaprenyl diphosphate ⇌ diphosphate(3-) + 3-heptaprenyl-4-hydroxybenzoate  (intracellular)
   Genes: MetaCyc_GHCO_144_MONOMER

466. MNXR56197_i, EC 2.5.1.39
   H(+) + diphosphate(3-) + 3-decaprenyl-4-hydroxybenzoate ⇌ 4-hydroxybenzoate + all-trans-decaprenyl diphosphate  (intracellular)
   Genes: MetaCyc_GHCO_144_MONOMER

467. MNXR21421_i, EC 2.5.1.39
   4-hydroxybenzoate + a polyisoprenyl diphosphate ⇌ diphosphate(3-) + a 4-hydroxy-3-polyprenylbenzoate  (intracellular)
   Genes: MetaCyc_GHCO_144_MONOMER

468. MNXR63945_i, EC 3.1.7.2
   H(+) + diphosphate(3-) + GTP ⇌ H(+) + guanosine 3'-diphosphate 5'-triphosphate + H2O  (intracellular)

469. MNXR20434_i, EC 2.7.7.42
   ATP + a glutamine synthase ⇌ diphosphate(3-) + adenylyl-glutamine synthase  (intracellular)
   Genes: MetaCyc_GHCO_2193_MONOMER

470. MNXR64146_i, EC 6.2.1.-
   diphosphate(3-) + AMP + a (R)-2-hydroxy straight chain 2,3,4-saturated fatty acyl CoA ⇌ CoA + ATP + a (R)-2-hydroxy straight chain 2,3,4-saturated fatty acid  (intracellular)

471. GTP:GTP guanylyltransferase (MNXR8828_i), EC 2.7.7.65
   2 diphosphate(3-) + c-di-GMP(2-) ⇌ 2 GTP  (intracellular)
   Genes: MetaCyc_GHCO_80_MONOMER or MetaCyc_GHCO_82_MONOMER or MetaCyc_GHCO_110_MONOMER or MetaCyc_GHCO_115_MONOMER or MetaCyc_GHCO_121_MONOMER or MetaCyc_GHCO_171_MONOMER or MetaCyc_GHCO_373_MONOMER or MetaCyc_GHCO_1169_MONOMER or MetaCyc_GHCO_1416_MONOMER or MetaCyc_GHCO_1796_MONOMER or MetaCyc_GHCO_1845_MONOMER or MetaCyc_GHCO_2074_MONOMER or MetaCyc_GHCO_2123_MONOMER or MetaCyc_GHCO_2233_MONOMER or MetaCyc_GHCO_2329_MONOMER or MetaCyc_GHCO_2330_MONOMER
   KEGG R08057

472. MNXR24306_i, EC 3.1.26.12
   a polycistronic tRNA precursor ⇌ a polycistronic tRNA precursor + a tRNA precursor with a 5' extension and a long 3' trailer  (intracellular)
   Genes: MetaCyc_GHCO_1772_MONOMER

473. MNXR9881_i, EC 3.6.1.5
   2 H2O + CTP(3-) ⇌ H(+) + 2 H(+) + CMP + 2 phosphate  (intracellular)

474. RCH2NH2:oxygen oxidoreductase(deaminating)(flavin-containing) (MNXR56686_i), EC 1.4.3.10, 1.4.3.12, 1.4.3.21, 1.4.3.22, 1.4.3.4, 1.4.3.5, 1.4.3.8
   H2O + dioxygen + an alkylamine ⇌ H(+) + NH4(+) + hydrogen peroxide + aldehyde  (intracellular)
   Genes: MetaCyc_GHCO_2427_MONOMER
   KEGG R01853, R06133

475. MNXR22800_i
   2 a biotinylated [BCCP monomer] ⇌ a biotinylated [BCCP dimer]  (intracellular)

476. MNXR20687_i
   acetoacetate + L-3-aminobutanoyl-CoA(3-) ⇌ acetyl-CoA(4-) + (5S)-5-amino-3-oxohexanoic acid zwitterion  (intracellular)

477. MNXR61995_i, EC 2.3.1.16
   CoA + 3-oxo-fatty acyl-CoA(4-) ⇌ acetyl-CoA(4-) + a 2,3,4-saturated fatty acyl CoA  (intracellular)
   Genes: MetaCyc_GHCO_14_MONOMER or MetaCyc_GHCO_2026_MONOMER

478. MNXR61857_i, EC 1.3.8.-
   an oxidized electron-transfer flavoprotein + a 2,3,4-saturated fatty acyl CoA ⇌ a reduced electron-transfer flavoprotein + a trans-2-enoyl-CoA  (intracellular)

479. MNXR22911_i, EC 4.2.1.119
   H2O + a trans-2-enoyl-CoA ⇌ a (3R)-3-hydroxyacyl-CoA  (intracellular)
   Genes: MetaCyc_GHCO_1078_MONOMER or MetaCyc_GHCO_1969_MONOMER

480. MNXR22956_i, EC 4.2.1.17
   a cis-2-enoyl-CoA + H2O ⇌ a (3R)-3-hydroxyacyl-CoA  (intracellular)
   Genes: MetaCyc_GHCO_1078_MONOMER or MetaCyc_GHCO_1969_MONOMER

481. MNXR20332_i, EC 5.3.3.8
   a cis-3-enoyl-CoA ⇌ a trans-2-enoyl-CoA  (intracellular)

482. MNXR63113_i, EC 2.3.1.16
   CoA + 3-oxodecanoyl-CoA ⇌ acetyl-CoA(4-) + octanoyl-CoA(4-)  (intracellular)

483. MNXR21332_i, EC 2.3.1.16
   CoA + 4-hydroxybenzoyl-acetyl-CoA ⇌ acetyl-CoA(4-) + 4-hydroxybenzoyl-CoA(4-)  (intracellular)
   Genes: MetaCyc_GHCO_14_MONOMER or MetaCyc_GHCO_2026_MONOMER

484. MNXR62627_i, EC 2.3.1.16
   CoA + 3-oxohexanoyl-CoA ⇌ acetyl-CoA(4-) + butanoyl-CoA  (intracellular)

485. MNXR22325_i, EC 2.3.1.16
   CoA + 3,22-dioxochol-4-en-24-oyl-CoA ⇌ acetyl-CoA(4-) + 3-oxo-23,24-bisnorchol-4-en-22-oyl-CoA  (intracellular)
   Genes: MetaCyc_GHCO_14_MONOMER or MetaCyc_GHCO_2026_MONOMER

486. MNXR22346_i, EC 3.1.2.-
   H2O + 3-[(3aS,4S,5R,7aS)-5-hydroxy-7a-methyl-1-oxo-octahydro-1H-inden-4-yl]-3-oxopropanoyl-CoA ⇌ H(+) + 3-[(3aS,4S,5R,7aS)-5-hydroxy-7a-methyl-1-oxo-octahydro-1H-indene-4-carboxylate + acetyl-CoA(4-)  (intracellular)

487. MNXR6043_i, EC 2.1.1.107
   S-adenosyl-L-homocysteine + precorrin-2(7-) ⇌ S-adenosyl-L-methionine + precorrin-1(8-)  (intracellular)
   Genes: MetaCyc_GHCO_367_MONOMER or MetaCyc_GHCO_371_MONOMER or MetaCyc_GHCO_2332_MONOMER or MetaCyc_GHCO_2504_MONOMER or MetaCyc_GHCO_2584_MONOMER

488. S-adenosyl-L-methionine:uroporphyrinogen-III C-methyltransferase (MNXR5475_i), EC 2.1.1.107
   H(+) + S-adenosyl-L-homocysteine + precorrin-1(8-) ⇌ S-adenosyl-L-methionine + uroporphyrinogen III(8-)  (intracellular)
   KEGG R07237

489. MNXR5286_i, EC 2.1.1.107
   H(+) + 2 S-adenosyl-L-homocysteine + precorrin-2(7-) ⇌ 2 S-adenosyl-L-methionine + uroporphyrinogen III(8-)  (intracellular)
   Genes: MetaCyc_GHCO_2332_MONOMER or MetaCyc_GHCO_2584_MONOMER

490. MNXR19361_i, EC 2.1.1.77
   H(+) + S-adenosyl-L-homocysteine + a protein L-β-isoaspartate α-methyl ester ⇌ S-adenosyl-L-methionine + a [protein]-L-β-isoaspartate  (intracellular)
   Genes: MetaCyc_GHCO_880_MONOMER or MetaCyc_GHCO_2059_MONOMER

491. MNXR710_i, EC 2.1.1.163
   H(+) + S-adenosyl-L-homocysteine + menaquinol-8 ⇌ S-adenosyl-L-methionine + 2-demethylmenaquinol-8  (intracellular)
   Genes: MetaCyc_GHCO_2308_MONOMER

492. MNXR64198_i
   thioredoxin ⇌ thioredoxin disulfide + 2 e(-)  (intracellular)

493. MNXR61806_i, EC 3.4.24.32, 3.5.1.28
   H2O + peptidoglycan ⇌ N-acetylmuramate + a peptide  (intracellular)
   Genes: MetaCyc_GHCO_1142_MONOMER or MetaCyc_GHCO_527_MONOMER

494. MNXR62702_i, EC 3.4.24.32
   H2O + an insulin B-chain ⇌ a peptide  (intracellular)
   Genes: MetaCyc_GHCO_1142_MONOMER

495. MNXR61739_i, EC 3.4.11.1, 3.4.11.14, 3.4.11.16, 3.4.11.9, 3.4.16.5, 3.4.17.1, 3.4.17.18, 3.4.17.19
   H2O + a peptide ⇌ an L-amino acid + a peptide  (intracellular)
   Genes: MetaCyc_GHCO_1863_MONOMER or MetaCyc_GHCO_2316_MONOMER

496. MNXR61958_i, EC 2.3.2.2
   5-L-glutamyl amino acid + a peptide ⇌ a (5-L-glutamyl)-L-peptide + an L-amino acid  (intracellular)
   Genes: MetaCyc_GHCO_1619_MONOMER or MetaCyc_GHCO_1735_MONOMER

497. MNXR61750_i, EC 3.4.13.19
   dipeptide ⇌ 2 an L-amino acid  (intracellular)
   Genes: MetaCyc_GHCO_992_MONOMER

498. MNXR61741_i, EC 3.4.11.-, 3.4.11.13, 3.4.11.22, 3.4.11.23
   H2O + protein polypeptide chain ⇌ an L-amino acid + a peptide  (intracellular)
   Genes: MetaCyc_GHCO_365_MONOMER

499. MNXR36926_i, EC 3.4.13.9
   L-proline + an L-amino acid ⇌ a dipeptide with proline at carboxy terminal + H2O  (intracellular)
   Genes: MetaCyc_GHCO_12_MONOMER

500. MNXR61756_i, EC 3.4.14.2, 3.4.14.4, 3.4.15.1, 3.4.15.4, 3.4.15.5
   H2O + oligopeptide ⇌ a peptide + dipeptide  (intracellular)
   Genes: MetaCyc_GHCO_1632_MONOMER or MetaCyc_GHCO_1415_MONOMER

501. MNXR61783_i, EC 3.4.21.83, 3.4.24.16, 3.4.24.70
   oligopeptide ⇌ a peptide  (intracellular)
   Genes: MetaCyc_GHCO_794_MONOMER or MetaCyc_GHCO_911_MONOMER or MetaCyc_GHCO_2603_MONOMER

502. MNXR61742_i, EC 3.4.11.15, 3.4.11.20, 3.4.11.21, 3.4.11.3, 3.4.11.6, 3.4.18.1, 3.4.21.-, 3.4.21.1, 3.4.21.10, 3.4.21.100, 3.4.21.102, 3.4.21.103, 3.4.21.106, 3.4.21.107, 3.4.21.108, 3.4.21.109, 3.4.21.112, 3.4.21.117, 3.4.21.118, 3.4.21.12, 3.4.21.19, 3.4.21.2, 3.4.21.20, 3.4.21.25, 3.4.21.26, 3.4.21.3, 3.4.21.34, 3.4.21.35, 3.4.21.36, 3.4.21.37, 3.4.21.39, 3.4.21.4, 3.4.21.48, 3.4.21.49, 3.4.21.50, 3.4.21.53, 3.4.21.57, 3.4.21.59, 3.4.21.61, 3.4.21.62, 3.4.21.63, 3.4.21.64, 3.4.21.65, 3.4.21.66, 3.4.21.67, 3.4.21.70, 3.4.21.71, 3.4.21.76, 3.4.21.78, 3.4.21.79, 3.4.21.80, 3.4.21.81, 3.4.21.82, 3.4.21.90, 3.4.21.91, 3.4.21.92, 3.4.21.93, 3.4.21.94, 3.4.21.96, 3.4.21.97, 3.4.21.99, 3.4.22.1, 3.4.22.10, 3.4.22.15, 3.4.22.16, 3.4.22.2, 3.4.22.25, 3.4.22.27, 3.4.22.3, 3.4.22.30, 3.4.22.31, 3.4.22.32, 3.4.22.33, 3.4.22.34, 3.4.22.35, 3.4.22.37, 3.4.22.38, 3.4.22.39, 3.4.22.41, 3.4.22.42, 3.4.22.43, 3.4.22.44, 3.4.22.46, 3.4.22.47, 3.4.22.48, 3.4.22.50, 3.4.22.51, 3.4.22.52, 3.4.22.6, 3.4.22.67, 3.4.22.7, 3.4.22.8, 3.4.23.1, 3.4.23.12, 3.4.23.16, 3.4.23.18, 3.4.23.19, 3.4.23.2, 3.4.23.20, 3.4.23.21, 3.4.23.22, 3.4.23.23, 3.4.23.24, 3.4.23.25, 3.4.23.26, 3.4.23.28, 3.4.23.29, 3.4.23.3, 3.4.23.30, 3.4.23.31, 3.4.23.32, 3.4.23.34, 3.4.23.40, 3.4.23.41, 3.4.23.42, 3.4.23.44, 3.4.23.47, 3.4.23.49, 3.4.23.5, 3.4.24.1, 3.4.24.11, 3.4.24.12, 3.4.24.15, 3.4.24.17, 3.4.24.18, 3.4.24.20, 3.4.24.21, 3.4.24.22, 3.4.24.23, 3.4.24.24, 3.4.24.25, 3.4.24.26, 3.4.24.27, 3.4.24.28, 3.4.24.29, 3.4.24.30, 3.4.24.31, 3.4.24.33, 3.4.24.34, 3.4.24.35, 3.4.24.36, 3.4.24.37, 3.4.24.38, 3.4.24.39, 3.4.24.40, 3.4.24.41, 3.4.24.42, 3.4.24.43, 3.4.24.44, 3.4.24.45, 3.4.24.46, 3.4.24.47, 3.4.24.48, 3.4.24.49, 3.4.24.50, 3.4.24.51, 3.4.24.52, 3.4.24.53, 3.4.24.54, 3.4.24.6, 3.4.24.60, 3.4.24.61, 3.4.24.62, 3.4.24.63, 3.4.24.65, 3.4.24.66, 3.4.24.67, 3.4.24.69, 3.4.24.72, 3.4.24.73, 3.4.24.74, 3.4.24.78, 3.4.24.81, 3.4.24.83, 3.4.24.85, 3.4.25.1, 5.3.4.1
   protein polypeptide chain ⇌ a peptide  (intracellular)
   Genes: MetaCyc_GHCO_39_MONOMER or MetaCyc_GHCO_1789_MONOMER or MetaCyc_GHCO_767_MONOMER or MetaCyc_GHCO_794_MONOMER or MetaCyc_GHCO_1236_MONOMER or MetaCyc_GHCO_2350_MONOMER or MetaCyc_GHCO_1527_MONOMER or MetaCyc_GHCO_2000_MONOMER or MetaCyc_GHCO_1996_MONOMER

503. MNXR61786_i, EC 3.4.21.89
   H2O + a peptide with a leader sequence ⇌ a leader sequence + a peptide  (intracellular)
   Genes: MetaCyc_GHCO_769_MONOMER

504. MNXR61813_i, EC 3.4.24.71
   big endothelin ⇌ endothelin 1 + a peptide  (intracellular)
   Genes: MetaCyc_GHCO_733_MONOMER

505. MNXR61801_i, EC 3.4.23.43
   a cleaved type IV prepillin + a peptide ⇌ a type IV prepillin  (intracellular)
   Genes: MetaCyc_GHCO_723_MONOMER

506. MNXR61807_i, EC 3.4.24.-, 3.4.24.55, 3.4.24.76, 3.4.24.77
   H2O + protein polypeptide chain ⇌ a peptide  (intracellular)
   Genes: MetaCyc_GHCO_794_MONOMER

507. MNXR61809_i, EC 3.4.24.57
   H2O + a O-sialoglycoprotein ⇌ a peptide  (intracellular)
   Genes: MetaCyc_GHCO_2220_MONOMER

508. MNXR61487_i, EC 2.1.1.63
   a DNA containing 6-O-methylguanine + peptidyl-cysteine ⇌ DNA (without 6-O-methylguanine) + a protein-S-methyl-L-cysteine  (intracellular)
   Genes: MetaCyc_GHCO_1656_MONOMER or MetaCyc_GHCO_1921_MONOMER or MetaCyc_GHCO_2168_MONOMER

509. MNXR62675_i, EC 1.2.1.-
   H(+) + NADH(2-) + propanoyl-CoA ⇌ CoA + NAD(+) + propanal  (intracellular)

510. MNXR5103_i, EC 2.7.1.89
   H(+) + thiamine(1+) monophosphate(2-) + ADP ⇌ ATP + thiamine(1+)  (intracellular)

511. MNXR57101_i, EC 2.7.6.2
   H(+) + AMP + Thiamine diphosphate ⇌ ATP + thiamine(1+)  (intracellular)

512. MNXR5047_i, EC 3.1.3.2
   H2O + thiamine(1+) monophosphate(2-) ⇌ thiamine(1+) + phosphate  (intracellular)
   Genes: MetaCyc_GHCO_1421_MONOMER

513. MNXR64188_i, EC 6.2.1.4
   H(+) + CoA + succinate(2-) + GTP ⇌ GDP(2-) + phosphate + succinyl-CoA  (intracellular)
   Genes: MetaCyc_GHCO_1572_MONOMER

514. MNXR63343_i, EC 2.3.1.109
   H(+) + N(2)-succinyl-L-ornithinate(1-) + CoA ⇌ L-ornithinium(1+) + succinyl-CoA  (intracellular)
   Genes: MetaCyc_GHCO_803_MONOMER

515. MNXR64196_i, EC 2.3.1.117
   H2O + (S)-2,3,4,5-tetrahydrodipicolinate(2-) + succinyl-CoA ⇌ CoA + L-2-succinylamino-6-oxoheptanedioate(3-)  (intracellular)
   Genes: MetaCyc_GHCO_1963_MONOMER

516. Itaconate:CoA ligase (GDP-forming) (MNXR55661_i), EC 6.2.1.4
   H(+) + CoA + itaconate(2-) + GTP ⇌ itaconyl-CoA(5-) + GDP(2-) + phosphate  (intracellular)
   Genes: MetaCyc_GHCO_1572_MONOMER
   KEGG R02405